Pathway: Biosynthesis of secondary metabolites - Pectobacterium sinaloense (part 1 of 2)
KEGG pathway psia01110
Organism: Pectobacterium sinaloense (Prokaryotes > Bacteria > Enterobacteria > Pectobacterium)
Projected from a reference pathway through KEGG orthologs, so not all of it need apply to this organism.
Only part of this genome's gene assignments is listed here.
Class: Pathway map

Glyoxylate cycle (module M00012, complete in this genome):
1) Acetyl-CoA + Oxaloacetate <=> Citrate. Reaction R00351.
2) Citrate <=> cis-Aconitate. Citrate <=> cis-Aconitate + H2O (R01325, EC 4.2.1.3). Catalysed by aconitate hydratase 2 / 2-methylisocitrate dehydratase: acnB (ACSJGL_01105).
3) cis-Aconitate <=> Isocitrate. Isocitrate <=> cis-Aconitate + H2O (R01900, EC 4.2.1.3). Catalysed by aconitate hydratase 2 / 2-methylisocitrate dehydratase: acnB.
4) Isocitrate <=> Glyoxylate. Isocitrate <=> Succinate + Glyoxylate (R00479, EC 4.1.3.1). Catalysed by isocitrate/methylisocitrate lyase: aceA (ACSJGL_00040).
5) Acetyl-CoA + Glyoxylate => (S)-Malate. Reaction R00472 or R00473 then R10612.
6) (S)-Malate <=> Oxaloacetate. Reaction R00342.

Heme biosynthesis, plants and bacteria, glutamate => heme (module M00121, partly present):
1) L-Glutamate <=> L-Glutamyl-tRNA(Glu). tRNA(Glu) + L-Glutamate + ATP <=> L-Glutamyl-tRNA(Glu) + Diphosphate + AMP (R05578, EC 6.1.1.17). Catalysed by glutamyl-tRNA synthetase: gltX (ACSJGL_03200).
2) L-Glutamyl-tRNA(Glu) <=> (S)-4-Amino-5-oxopentanoate. L-Glutamyl-tRNA(Glu) + NADPH + H+ <=> (S)-4-Amino-5-oxopentanoate + tRNA(Glu) + NADP+ (R04109, EC 1.2.1.70). Catalysed by glutamyl-tRNA reductase: hemA (ACSJGL_08245).
3) (S)-4-Amino-5-oxopentanoate <=> 5-Aminolevulinate. Reaction R02272.
4) 5-Aminolevulinate <=> Porphobilinogen. 2 5-Aminolevulinate <=> Porphobilinogen + 2 H2O (R00036, EC 4.2.1.24). Catalysed by porphobilinogen synthase: hemB (ACSJGL_16990).
5) Porphobilinogen <=> Hydroxymethylbilane. 4 Porphobilinogen + H2O <=> Hydroxymethylbilane + 4 Ammonia (R00084, EC 2.5.1.61). Catalysed by hydroxymethylbilane synthase: hemC (ACSJGL_19720).
6) Hydroxymethylbilane <=> Uroporphyrinogen III. Hydroxymethylbilane <=> Uroporphyrinogen III + H2O (R03165, EC 4.2.1.75). Catalysed by uroporphyrinogen-III synthase: hemD (ACSJGL_19715).
7) Uroporphyrinogen III <=> Coproporphyrinogen III. Uroporphyrinogen III <=> Coproporphyrinogen III + 4 CO2 (R03197, EC 4.1.1.37). Catalysed by uroporphyrinogen decarboxylase: hemE (ACSJGL_16780).
8) Coproporphyrinogen III <=> Protoporphyrinogen IX. Coproporphyrinogen III + Oxygen <=> Protoporphyrinogen IX + 2 CO2 + 2 H2O (R03220, EC 1.3.3.3). Catalysed by coproporphyrinogen III oxidase: hemF (ACSJGL_14115). Alternatively: Coproporphyrinogen III + 2 S-Adenosyl-L-methionine <=> Protoporphyrinogen IX + 2 CO2 + 2 L-Methionine + 2 5'-Deoxyadenosine (R06895, EC 1.3.98.3). Catalysed by oxygen-independent coproporphyrinogen III oxidase: hemN (ACSJGL_18120).
9) Protoporphyrinogen IX <=> Protoporphyrin. Protoporphyrinogen IX + 3 Quinone <=> Protoporphyrin + 3 Hydroquinone (R09489, EC 1.3.5.3). Catalysed by menaquinone-dependent protoporphyrinogen oxidase: hemG (ACSJGL_16945).
10) Protoporphyrin <=> Heme. Reaction R00310.

Siroheme biosynthesis, glutamyl-tRNA => siroheme (module M00846, partly present):
1) L-Glutamyl-tRNA(Glu) <=> (S)-4-Amino-5-oxopentanoate. Reaction R04109 (hemA), as in step 2 of module M00121.
2) (S)-4-Amino-5-oxopentanoate <=> 5-Aminolevulinate. Reaction R02272.
3) 5-Aminolevulinate <=> Porphobilinogen. Reaction R00036 (hemB), as in step 4 of module M00121.
4) Porphobilinogen <=> Hydroxymethylbilane. Reaction R00084 (hemC), as in step 5 of module M00121.
5) Hydroxymethylbilane <=> Uroporphyrinogen III. Reaction R03165 (hemD), as in step 6 of module M00121.
6) Uroporphyrinogen III <=> Precorrin 2. 2 S-Adenosyl-L-methionine + Uroporphyrinogen III <=> 2 S-Adenosyl-L-homocysteine + Precorrin 2 (R03194, EC 2.1.1.107). Catalysed by uroporphyrin-III C-methyltransferase / precorrin-2 dehydrogenase / sirohydrochlorin ferrochelatase: cysG (ACSJGL_01900), cysG (ACSJGL_20235); uroporphyrin-III C-methyltransferase: cobA (ACSJGL_04715); uroporphyrin-III C-methyltransferase: hemX (ACSJGL_19710).
7) Precorrin 2 <=> Sirohydrochlorin. Precorrin 2 + NAD+ <=> Sirohydrochlorin + NADH + H+ (R03947, EC 1.3.1.76). Catalysed by uroporphyrin-III C-methyltransferase / precorrin-2 dehydrogenase / sirohydrochlorin ferrochelatase: cysG.
8) Sirohydrochlorin <=> Siroheme. Siroheme + 2 H+ <=> Fe2+ + Sirohydrochlorin (R02864, EC 4.99.1.4). Catalysed by uroporphyrin-III C-methyltransferase / precorrin-2 dehydrogenase / sirohydrochlorin ferrochelatase: cysG.

Lysine biosynthesis, DAP aminotransferase pathway, aspartate => lysine (module M00527, partly present):
1) L-Aspartate <=> 4-Phospho-L-aspartate. ATP + L-Aspartate <=> ADP + 4-Phospho-L-aspartate (R00480, EC 2.7.2.4). Catalysed by aspartate kinase: lysC (ACSJGL_00080); bifunctional aspartokinase / homoserine dehydrogenase 1: thrA (ACSJGL_00560).
2) 4-Phospho-L-aspartate <=> L-Aspartate 4-semialdehyde. L-Aspartate 4-semialdehyde + Orthophosphate + NADP+ <=> 4-Phospho-L-aspartate + NADPH + H+ (R02291, EC 1.2.1.11). Catalysed by aspartate-semialdehyde dehydrogenase: asd (ACSJGL_19875).
3) L-Aspartate 4-semialdehyde <=> (2S,4S)-4-Hydroxy-2,3,4,5-tetrahydrodipicolinate. Reaction R10147.
4) (2S,4S)-4-Hydroxy-2,3,4,5-tetrahydrodipicolinate <=> 2,3,4,5-Tetrahydrodipicolinate. 2,3,4,5-Tetrahydrodipicolinate + NAD+ + H2O <=> (2S,4S)-4-Hydroxy-2,3,4,5-tetrahydrodipicolinate + NADH + H+ (R04198, EC 1.17.1.8). Catalysed by 4-hydroxy-tetrahydrodipicolinate reductase: dapB (ACSJGL_00655). Alternatively: 2,3,4,5-Tetrahydrodipicolinate + NADP+ + H2O <=> (2S,4S)-4-Hydroxy-2,3,4,5-tetrahydrodipicolinate + NADPH + H+ (R04199, EC 1.17.1.8). Catalysed by 4-hydroxy-tetrahydrodipicolinate reductase: dapB.
5) 2,3,4,5-Tetrahydrodipicolinate <=> LL-2,6-Diaminoheptanedioate. Reaction R07613.
6) LL-2,6-Diaminoheptanedioate <=> meso-2,6-Diaminoheptanedioate (R02735, EC 5.1.1.7). Catalysed by diaminopimelate epimerase: dapF (ACSJGL_19745).
7) meso-2,6-Diaminoheptanedioate <=> L-Lysine. Reaction R00451.

Ubiquinone biosynthesis, prokaryotes, chorismate (+ polyprenyl-PP) => ubiquinol (module M00117, partly present):
1) Chorismate <=> 4-Hydroxybenzoate. Reaction R01302.
2) 4-Hydroxybenzoate + all-trans-Polyprenyl diphosphate <=> 4-Hydroxy-3-polyprenylbenzoate. Reaction R05000.
3) 4-Hydroxy-3-polyprenylbenzoate <=> 2-Polyprenylphenol. Reaction R04985.
4) 2-Polyprenylphenol <=> 2-Polyprenyl-6-hydroxyphenol. 2-Polyprenylphenol + NADPH + H+ + Oxygen <=> 2-Polyprenyl-6-hydroxyphenol + NADP+ + H2O (R08768, EC 1.14.13.240). Catalysed by 2-polyprenylphenol 6-hydroxylase: ubiI (ACSJGL_15690).
5) 2-Polyprenyl-6-hydroxyphenol <=> 2-Polyprenyl-6-methoxyphenol. 2-Polyprenyl-6-hydroxyphenol + S-Adenosyl-L-methionine <=> 2-Polyprenyl-6-methoxyphenol + S-Adenosyl-L-homocysteine (R08769, EC 2.1.1.222). Catalysed by 2-polyprenyl-6-hydroxyphenyl methylase / 3-demethylubiquinone-9 3-methyltransferase: ubiG (ACSJGL_12795).
6) 2-Polyprenyl-6-methoxyphenol <=> 2-Methoxy-6-all-trans-polyprenyl-1,4-benzoquinol. 2-Polyprenyl-6-methoxyphenol + Oxygen <=> 2-Methoxy-6-all-trans-polyprenyl-1,4-benzoquinol + H2O (R12658, EC 1.14.13.-). Catalysed by 2-octaprenyl-6-methoxyphenol hydroxylase: ubiH (ACSJGL_15685).
7) 2-Methoxy-6-all-trans-polyprenyl-1,4-benzoquinol <=> 5-Methoxy-2-methyl-3-(all-trans-polyprenyl)benzene-1,4-diol. Reaction R09737.
8) 5-Methoxy-2-methyl-3-(all-trans-polyprenyl)benzene-1,4-diol <=> 3-Demethylubiquinol. 5-Methoxy-2-methyl-3-(all-trans-polyprenyl)benzene-1,4-diol + Reduced acceptor + Oxygen <=> 3-Demethylubiquinol + Acceptor + H2O (R12067, EC 1.14.99.60). Catalysed by 3-demethoxyubiquinol 3-hydroxylase: ubiF (ACSJGL_12390).
9) 3-Demethylubiquinol <=> Ubiquinol. S-Adenosyl-L-methionine + 3-Demethylubiquinol <=> S-Adenosyl-L-homocysteine + Ubiquinol (R12657, EC 2.1.1.64). Catalysed by 2-polyprenyl-6-hydroxyphenyl methylase / 3-demethylubiquinone-9 3-methyltransferase: ubiG.

Threonine biosynthesis, aspartate => homoserine => threonine (module M00018, partly present):
1) L-Aspartate <=> 4-Phospho-L-aspartate. Reaction R00480 (lysC, thrA), as in step 1 of module M00527.
2) 4-Phospho-L-aspartate <=> L-Aspartate 4-semialdehyde. Reaction R02291 (asd), as in step 2 of module M00527.
3) L-Aspartate 4-semialdehyde <=> L-Homoserine. L-Homoserine + NAD+ <=> L-Aspartate 4-semialdehyde + NADH + H+ (R01773, EC 1.1.1.3). Catalysed by bifunctional aspartokinase / homoserine dehydrogenase 1: thrA. Alternatively: L-Homoserine + NADP+ <=> L-Aspartate 4-semialdehyde + NADPH + H+ (R01775, EC 1.1.1.3). Catalysed by bifunctional aspartokinase / homoserine dehydrogenase 1: thrA.
4) L-Homoserine <=> O-Phospho-L-homoserine. ATP + L-Homoserine <=> ADP + O-Phospho-L-homoserine (R01771, EC 2.7.1.39). Catalysed by homoserine kinase: thrB (ACSJGL_00565).
5) O-Phospho-L-homoserine <=> L-Threonine. Reaction R01466.

Ornithine-ammonia cycle (module M00978, partly present):
1) Ammonia <=> L-Glutamine. ATP + L-Glutamate + Ammonia <=> ADP + Orthophosphate + L-Glutamine (R00253, EC 6.3.1.2). Catalysed by glutamine synthetase: glnA (ACSJGL_18100).
2) L-Glutamine <=> Carbamoyl phosphate. 2 ATP + L-Glutamine + HCO3- + H2O <=> 2 ADP + Orthophosphate + L-Glutamate + Carbamoyl phosphate (R00575, EC 6.3.5.5). Catalysed by carbamoyl-phosphate synthase large subunit: carB (ACSJGL_00665); carbamoyl-phosphate synthase small subunit: carA (ACSJGL_00660).
3) Carbamoyl phosphate <=> L-Citrulline. Carbamoyl phosphate + L-Ornithine <=> Orthophosphate + L-Citrulline (R01398, EC 2.1.3.3). Catalysed by ornithine carbamoyltransferase: argF (ACSJGL_15960).
4) L-Citrulline <=> N-(L-Arginino)succinate. ATP + L-Citrulline + L-Aspartate <=> AMP + Diphosphate + N-(L-Arginino)succinate (R01954, EC 6.3.4.5). Catalysed by argininosuccinate synthase: argG (ACSJGL_17635).
5) N-(L-Arginino)succinate <=> L-Arginine. N-(L-Arginino)succinate <=> Fumarate + L-Arginine (R01086, EC 4.3.2.1). Catalysed by argininosuccinate lyase: argH (ACSJGL_17035).
6) L-Arginine <=> CO2 + Ammonia. Reaction R13308.

Pantothenate biosynthesis, valine/L-aspartate => pantothenate (module M00119, partly present):
1) L-Valine <=> 3-Methyl-2-oxobutanoic acid. Reaction R01214.
2) 3-Methyl-2-oxobutanoic acid <=> 2-Dehydropantoate. Reaction R01226.
3) 2-Dehydropantoate <=> (R)-Pantoate. (R)-Pantoate + NADP+ <=> 2-Dehydropantoate + NADPH + H+ (R02472, EC 1.1.1.169). Catalysed by 2-dehydropantoate 2-reductase: panE (ACSJGL_13125).
4) New starting compound: L-Aspartate <=> beta-Alanine. L-Aspartate <=> beta-Alanine + CO2 (R00489, EC 4.1.1.11). Catalysed by aspartate 1-decarboxylase: panD (ACSJGL_03025).
5) (R)-Pantoate + beta-Alanine <=> Pantothenate. ATP + (R)-Pantoate + beta-Alanine <=> AMP + Diphosphate + Pantothenate (R02473, EC 6.3.2.1). Catalysed by pantoate--beta-alanine ligase: panC (ACSJGL_03030).

Phenylalanine biosynthesis, chorismate => phenylpyruvate => phenylalanine (module M00024, partly present):
1) Chorismate <=> Prephenate (R01715, EC 5.4.99.5). Catalysed by chorismate mutase / prephenate dehydratase: pheA (ACSJGL_02865); chorismate mutase / prephenate dehydrogenase: tyrA (ACSJGL_02860).
2) Prephenate <=> Phenylpyruvate. Prephenate <=> Phenylpyruvate + H2O + CO2 (R01373, EC 4.2.1.51). Catalysed by chorismate mutase / prephenate dehydratase: pheA.
3) Phenylpyruvate <=> L-Phenylalanine. Reaction R00694.

Further reactions:
* 3-Oxo-OPC8-CoA <=> OPC6-CoA. OPC6-CoA + Acetyl-CoA <=> CoA + 3-Oxo-OPC8-CoA (R07891, EC 2.3.1.16). Catalysed by acetyl-CoA acyltransferase: fadI (ACSJGL_04300), fadA (ACSJGL_16970).
* 3-Oxo-OPC6-CoA <=> OPC4-CoA. OPC4-CoA + Acetyl-CoA <=> CoA + 3-Oxo-OPC6-CoA (R07895, EC 2.3.1.16). Catalysed by acetyl-CoA acyltransferase: fadI, fadA.
* 3-Oxo-OPC4-CoA <=> (+)-7-Isojasmonic acid CoA. (+)-7-Isojasmonic acid CoA + Acetyl-CoA <=> CoA + 3-Oxo-OPC4-CoA (R07899, EC 2.3.1.16). Catalysed by acetyl-CoA acyltransferase: fadI, fadA.
* Acetyl-CoA <=> Acetoacetyl-CoA. 2 Acetyl-CoA <=> CoA + Acetoacetyl-CoA (R00238, EC 2.3.1.16). Catalysed by acetyl-CoA acyltransferase: fadI, fadA.
* Chorismate <=> Isochorismate (R01717, EC 5.4.4.2). Catalysed by menaquinone-specific isochorismate synthase: menF (ACSJGL_12765).
* (1R,6R)-6-Hydroxy-2-succinylcyclohexa-2,4-diene-1-carboxylate <=> 2-Succinylbenzoate. 2-Succinylbenzoate + H2O <=> (1R,6R)-6-Hydroxy-2-succinylcyclohexa-2,4-diene-1-carboxylate (R04031, EC 4.2.1.113). Catalysed by o-succinylbenzoate synthase: menC (ACSJGL_07815), menC (ACSJGL_12745).
* 2-Succinylbenzoate <=> 2-Succinylbenzoyl-CoA. ATP + 2-Succinylbenzoate + CoA <=> AMP + Diphosphate + 2-Succinylbenzoyl-CoA (R04030, EC 6.2.1.26). Catalysed by o-succinylbenzoate---CoA ligase: menE (ACSJGL_12740).
* 1,4-Dihydroxy-2-naphthoyl-CoA <=> 1,4-Dihydroxy-2-naphthoate. 1,4-Dihydroxy-2-naphthoyl-CoA + H2O <=> 1,4-Dihydroxy-2-naphthoate + CoA (R07262, EC 3.1.2.28). Catalysed by 1,4-dihydroxy-2-naphthoyl-CoA hydrolase: menI (ACSJGL_06120).
* Pyruvate <=> (S)-2-Acetolactate. (S)-2-Acetolactate + CO2 <=> 2 Pyruvate (R00226, EC 2.2.1.6). Catalysed by acetolactate synthase I/II/III large subunit: ilvI (ACSJGL_00865); acetolactate synthase I/III small subunit: ilvN (ACSJGL_00775), ilvN (ACSJGL_00870); acetolactate synthase II small subunit: ilvM (ACSJGL_19475).
* 2-Oxobutanoate <=> (S)-2-Aceto-2-hydroxybutanoate. Pyruvate + 2-Oxobutanoate <=> (S)-2-Aceto-2-hydroxybutanoate + CO2 (R08648, EC 2.2.1.6). Catalysed by acetolactate synthase I/II/III large subunit: ilvI; acetolactate synthase I/III small subunit: ilvN; acetolactate synthase II small subunit: ilvM.
* D-erythro-1-(Imidazol-4-yl)glycerol 3-phosphate <=> 3-(Imidazol-4-yl)-2-oxopropyl phosphate. D-erythro-1-(Imidazol-4-yl)glycerol 3-phosphate <=> 3-(Imidazol-4-yl)-2-oxopropyl phosphate + H2O (R03457, EC 4.2.1.19). Catalysed by imidazoleglycerol-phosphate dehydratase / histidinol-phosphatase: hisB (ACSJGL_09970).
* L-Histidinol phosphate <=> L-Histidinol. L-Histidinol phosphate + H2O <=> L-Histidinol + Orthophosphate (R03013, EC 3.1.3.15). Catalysed by imidazoleglycerol-phosphate dehydratase / histidinol-phosphatase: hisB; histidinol-phosphatase: hisN (ACSJGL_08175).
* L-Histidinol <=> L-Histidinal. L-Histidinol + NAD+ <=> L-Histidinal + NADH + H+ (R03012, EC 1.1.1.23). Catalysed by histidinol dehydrogenase: hisD (ACSJGL_09960).
* L-Histidinal <=> L-Histidine. L-Histidinal + H2O + NAD+ <=> L-Histidine + NADH + H+ (R01163, EC 1.1.1.23). Catalysed by histidinol dehydrogenase: hisD.
* Hydroxypyruvate <=> D-Glycerate. D-Glycerate + NAD+ <=> Hydroxypyruvate + NADH + H+ (R01388, EC 1.1.1.29, 1.1.1.81). Catalysed by glycerate dehydrogenase: ACSJGL_10345; glyoxylate/hydroxypyruvate/2-ketogluconate reductase: ghrB (ACSJGL_17755).
* Hydroxypyruvate <=> D-Glycerate. D-Glycerate + NADP+ <=> Hydroxypyruvate + NADPH + H+ (R01392, EC 1.1.1.79, 1.1.1.81). Catalysed by glyoxylate/hydroxypyruvate/2-ketogluconate reductase: ghrB.
* Glycine <=> Ammonia. Glycine + Tetrahydrofolate + NAD+ <=> 5,10-Methylenetetrahydrofolate + Ammonia + CO2 + NADH + H+ (R01221, EC 1.4.1.27). Catalysed by dihydrolipoyl dehydrogenase: lpdA (ACSJGL_01055); glycine cleavage system T protein (aminomethyltransferase): gcvT (ACSJGL_14910).
* GTP <=> 2,5-Diamino-6-(5-phospho-D-ribosylamino)pyrimidin-4(3H)-one. GTP + 4 H2O <=> Formate + 2,5-Diamino-6-(5-phospho-D-ribosylamino)pyrimidin-4(3H)-one + 2 Orthophosphate (R00425, EC 3.5.4.25). Catalysed by GTP cyclohydrolase II: ribA (ACSJGL_06540).
* 5-Amino-6-(5'-phospho-D-ribitylamino)uracil <=> 5-Amino-6-(1-D-ribitylamino)uracil. 5-Amino-6-(5'-phospho-D-ribitylamino)uracil + H2O <=> 5-Amino-6-(1-D-ribitylamino)uracil + Orthophosphate (R07280, EC 3.1.3.104). Catalysed by FMN hydrolase / 5-amino-6-(5-phospho-D-ribitylamino)uracil phosphatase: yigB (ACSJGL_19760).
* 5-Amino-6-(1-D-ribitylamino)uracil + L-3,4-Dihydroxybutan-2-one 4-phosphate <=> 6,7-Dimethyl-8-(D-ribityl)lumazine. 5-Amino-6-(1-D-ribitylamino)uracil + L-3,4-Dihydroxybutan-2-one 4-phosphate <=> 6,7-Dimethyl-8-(D-ribityl)lumazine + 2 H2O + Orthophosphate (R04457, EC 2.5.1.78). Catalysed by 6,7-dimethyl-8-ribityllumazine synthase: ribH (ACSJGL_13170).
* 3,4-Dihydroxy-L-phenylalanine <=> 4,5-seco-Dopa. 3,4-Dihydroxy-L-phenylalanine + Oxygen <=> 4,5-seco-Dopa (R08836, EC 1.13.11.-). Catalysed by 4,5-DOPA dioxygenase extradiol: ygiD (ACSJGL_16295).
* 1-Deoxy-D-xylulose 5-phosphate <=> 2-C-Methyl-D-erythritol 4-phosphate. 2-C-Methyl-D-erythritol 4-phosphate + NADP+ <=> 1-Deoxy-D-xylulose 5-phosphate + NADPH + H+ (R05688, EC 1.1.1.267). Catalysed by 1-deoxy-D-xylulose-5-phosphate reductoisomerase: ispC (ACSJGL_13490).
* 2-C-Methyl-D-erythritol 2,4-cyclodiphosphate <=> 1-Hydroxy-2-methyl-2-butenyl 4-diphosphate. 2-C-Methyl-D-erythritol 2,4-cyclodiphosphate + 2 Reduced ferredoxin <=> 1-Hydroxy-2-methyl-2-butenyl 4-diphosphate + H2O + 2 Oxidized ferredoxin (R08689, EC 1.17.7.1). Catalysed by (E)-4-hydroxy-3-methylbut-2-enyl-diphosphate synthase: ispG (ACSJGL_03555).
* 2-C-Methyl-D-erythritol 2,4-cyclodiphosphate <=> 1-Hydroxy-2-methyl-2-butenyl 4-diphosphate. 1-Hydroxy-2-methyl-2-butenyl 4-diphosphate + H2O + Oxidized flavodoxin <=> 2-C-Methyl-D-erythritol 2,4-cyclodiphosphate + Reduced flavodoxin (R10859, EC 1.17.7.3). Catalysed by (E)-4-hydroxy-3-methylbut-2-enyl-diphosphate synthase: ispG.
* Anthraniloyl-CoA <=> 2-Methylquinolin-4-ol. Anthraniloyl-CoA + 2 Malonyl-CoA <=> 2-Methylquinolin-4-ol + 3 CO2 + 3 CoA (R12049, EC 2.3.1.-). Catalysed by acyl carrier protein: acpP (ACSJGL_05910).
* L-Methionine <=> S-Adenosyl-L-methionine. Orthophosphate + Diphosphate + S-Adenosyl-L-methionine <=> ATP + L-Methionine + H2O (R00177, EC 2.5.1.6). Catalysed by S-adenosylmethionine synthetase: metK (ACSJGL_00395).
* 2-Polyprenylphenol <=> 2-Polyprenyl-6-hydroxyphenol. 2-Polyprenylphenol + Prephenate + Acceptor <=> 2-Polyprenyl-6-hydroxyphenol + Phenylpyruvate + CO2 + Reduced acceptor (R13439, EC 1.97.1.15). Catalysed by 2-(all-trans-polyprenyl)phenol 6-hydroxylase (prephenate) UbiU: ubiU (ACSJGL_15060).
* 5-Methoxy-2-methyl-3-(all-trans-polyprenyl)benzene-1,4-diol <=> 3-Demethylubiquinol. 5-Methoxy-2-methyl-3-(all-trans-polyprenyl)benzene-1,4-diol + Prephenate + Acceptor <=> 3-Demethylubiquinol + Phenylpyruvate + CO2 + Reduced acceptor (R13441, EC 1.97.1.15). Catalysed by 2-(all-trans-polyprenyl)phenol 6-hydroxylase (prephenate) UbiU: ubiU.
* 2-Dehydro-3-deoxy-D-arabino-heptonate 7-phosphate <=> 3-Dehydroquinate. 2-Dehydro-3-deoxy-D-arabino-heptonate 7-phosphate <=> 3-Dehydroquinate + Orthophosphate (R03083, EC 4.2.3.4). Catalysed by 3-dehydroquinate synthase: aroB (ACSJGL_20180).
* 3-Dehydroquinate <=> 3-Dehydroshikimate. 3-Dehydroquinate <=> 3-Dehydroshikimate + H2O (R03084, EC 4.2.1.10). Catalysed by 3-dehydroquinate dehydratase II: aroQ (ACSJGL_16630).
* D-Glucose 1-phosphate <=> ADP-glucose. ATP + D-Glucose 1-phosphate <=> Diphosphate + ADP-glucose (R00948, EC 2.7.7.27). Catalysed by glucose-1-phosphate adenylyltransferase: glgC (ACSJGL_19900).
* ADP-glucose <=> Amylose. ADP-glucose + Amylose <=> ADP + Amylose (R02421, EC 2.4.1.21). Catalysed by starch synthase: glgA (ACSJGL_19905).
* L-Serine <=> O-Acetyl-L-serine. L-Serine + Acetyl-CoA <=> O-Acetyl-L-serine + CoA (R00586, EC 2.3.1.30). Catalysed by serine O-acetyltransferase: cysE (ACSJGL_17140).
* Chorismate <=> Anthranilate. Chorismate + Ammonia <=> Anthranilate + Pyruvate + H2O (R00985, EC 4.1.3.27). Catalysed by anthranilate synthase component I: ACSJGL_08705.
* Chorismate <=> Anthranilate. Chorismate + L-Glutamine <=> Anthranilate + Pyruvate + L-Glutamate (R00986, EC 4.1.3.27). Catalysed by anthranilate synthase component I: ACSJGL_08705.
* dTDP-glucose <=> dTDP-4-oxo-6-deoxy-D-glucose. dTDP-glucose <=> dTDP-4-oxo-6-deoxy-D-glucose + H2O (R06513, EC 4.2.1.46). Catalysed by dTDP-glucose 4,6-dehydratase: rffG (ACSJGL_19615).
* alpha-Isopropylmalate <=> 2-Isopropylmaleate. alpha-Isopropylmalate <=> 2-Isopropylmaleate + H2O (R03968, EC 4.2.1.33). Catalysed by 3-isopropylmalate/(R)-2-methylmalate dehydratase small subunit: leuD (ACSJGL_00840).
* (2R,3S)-3-Isopropylmalate <=> 2-Isopropylmaleate. (2R,3S)-3-Isopropylmalate <=> 2-Isopropylmaleate + H2O (R04001, EC 4.2.1.33). Catalysed by 3-isopropylmalate/(R)-2-methylmalate dehydratase small subunit: leuD.
* (2R,3S)-3-Isopropylmalate <=> (2S)-2-Isopropyl-3-oxosuccinate. (2R,3S)-3-Isopropylmalate + NAD+ <=> (2S)-2-Isopropyl-3-oxosuccinate + NADH + H+ (R04426, EC 1.1.1.85). Catalysed by 3-isopropylmalate dehydrogenase: leuB (ACSJGL_00850).
* L-Arogenate <=> L-Phenylalanine. L-Arogenate <=> L-Phenylalanine + H2O + CO2 (R00691, EC 4.2.1.51). Catalysed by chorismate mutase / prephenate dehydratase: pheA.
* L-Glutamate + L-Cysteine => gamma-L-Glutamyl-L-cysteine. ATP + L-Glutamate + L-Cysteine <=> ADP + Orthophosphate + gamma-L-Glutamyl-L-cysteine (R00894, EC 6.3.2.2). Catalysed by glutamate---cysteine ligase: gshA (ACSJGL_02800).
* trans,trans-Farnesyl diphosphate <=> all-trans-Octaprenyl diphosphate. trans,trans-Farnesyl diphosphate + 5 Isopentenyl diphosphate <=> all-trans-Octaprenyl diphosphate + 5 Diphosphate (R09248, EC 2.5.1.90). Catalysed by octaprenyl-diphosphate synthase: ispB (ACSJGL_15260).
